Pathway: 2-Oxocarboxylic acid metabolism - Schlesneria sphaerica
KEGG pathway sspe01210
Organism: Schlesneria sphaerica (Prokaryotes > Bacteria > Planctomycetota > Schlesneria)
Genes are placed on KEGG's reference pathway by orthology. The organism may not use every step.
Only part of this genome's gene assignments is listed here.
Class: Pathway map

Valine/isoleucine biosynthesis, pyruvate => valine / 2-oxobutanoate => isoleucine (module M00019, complete in this genome):
1. Pyruvate => (S)-2-Acetolactate. (S)-2-Acetolactate + CO2 <=> 2 Pyruvate (R00226, EC 2.2.1.6). Catalysed by acetolactate synthase I/III small subunit: ilvN (ACGY09_01555).
2. (S)-2-Acetolactate <=> 3-Hydroxy-3-methyl-2-oxobutanoic acid (R05071, EC 1.1.1.86). Catalysed by ketol-acid reductoisomerase: ilvC (ACGY09_01560).
3. 3-Hydroxy-3-methyl-2-oxobutanoic acid => (R)-2,3-Dihydroxy-3-methylbutanoate. (R)-2,3-Dihydroxy-3-methylbutanoate + NADP+ <=> 3-Hydroxy-3-methyl-2-oxobutanoic acid + NADPH + H+ (R04440, EC 1.1.1.86). Catalysed by ketol-acid reductoisomerase: ilvC.
* Alternative to steps 2-3: (S)-2-Acetolactate => (R)-2,3-Dihydroxy-3-methylbutanoate. (R)-2,3-Dihydroxy-3-methylbutanoate + NADP+ <=> (S)-2-Acetolactate + NADPH + H+ (R04439, EC 1.1.1.86). Catalysed by ketol-acid reductoisomerase: ilvC.
4. (R)-2,3-Dihydroxy-3-methylbutanoate => 3-Methyl-2-oxobutanoic acid. (R)-2,3-Dihydroxy-3-methylbutanoate <=> 3-Methyl-2-oxobutanoic acid + H2O (R04441, EC 4.2.1.9). Catalysed by dihydroxy-acid dehydratase: ilvD (ACGY09_15005).
5. 3-Methyl-2-oxobutanoic acid <=> L-Valine. Reaction R01214.
6. New starting compound: 2-Oxobutanoate => (S)-2-Aceto-2-hydroxybutanoate. Pyruvate + 2-Oxobutanoate <=> (S)-2-Aceto-2-hydroxybutanoate + CO2 (R08648, EC 2.2.1.6). Catalysed by acetolactate synthase I/III small subunit: ilvN.
7. (S)-2-Aceto-2-hydroxybutanoate <=> (R)-3-Hydroxy-3-methyl-2-oxopentanoate (R05069, EC 1.1.1.86). Catalysed by ketol-acid reductoisomerase: ilvC.
8. (R)-3-Hydroxy-3-methyl-2-oxopentanoate => (R)-2,3-Dihydroxy-3-methylpentanoate. (R)-2,3-Dihydroxy-3-methylpentanoate + NADP+ <=> (R)-3-Hydroxy-3-methyl-2-oxopentanoate + NADPH + H+ (R05068, EC 1.1.1.86). Catalysed by ketol-acid reductoisomerase: ilvC.
9. (R)-2,3-Dihydroxy-3-methylpentanoate => (S)-3-Methyl-2-oxopentanoic acid. (R)-2,3-Dihydroxy-3-methylpentanoate <=> (S)-3-Methyl-2-oxopentanoic acid + H2O (R05070, EC 4.2.1.9). Catalysed by dihydroxy-acid dehydratase: ilvD.
10. (S)-3-Methyl-2-oxopentanoic acid <=> L-Isoleucine. Reaction R02199.

Citrate cycle, first carbon oxidation, oxaloacetate => 2-oxoglutarate (module M00010, complete in this genome):
1. Oxaloacetate + Acetyl-CoA => Citrate. Citrate + CoA <=> Acetyl-CoA + H2O + Oxaloacetate (R00351, EC 2.3.3.5). Catalysed by 2-methylcitrate synthase: ACGY09_01890, ACGY09_05735.
2. Citrate => Isocitrate. Citrate <=> cis-Aconitate + H2O (R01325, EC 4.2.1.3). Catalysed by aconitate hydratase A / 2-methylisocitrate dehydratase: acnA (ACGY09_12555). Then: Isocitrate <=> cis-Aconitate + H2O (R01900, EC 4.2.1.3). Catalysed by aconitate hydratase A / 2-methylisocitrate dehydratase: acnA. Alternatively: Citrate <=> Isocitrate (R01324, EC 4.2.1.3). Catalysed by aconitate hydratase A / 2-methylisocitrate dehydratase: acnA.
3. Isocitrate => 2-Oxoglutarate. Reaction R01899 then R00268 or R00267 or R00709.

Leucine biosynthesis, 2-oxoisovalerate => 2-oxoisocaproate (module M00432, complete in this genome):
1. 3-Methyl-2-oxobutanoic acid + Acetyl-CoA => alpha-Isopropylmalate. Reaction R01213.
2. alpha-Isopropylmalate => (2R,3S)-3-Isopropylmalate. alpha-Isopropylmalate <=> 2-Isopropylmaleate + H2O (R03968, EC 4.2.1.33). Catalysed by 3-isopropylmalate/(R)-2-methylmalate dehydratase large subunit: leuC (ACGY09_02185); 3-isopropylmalate/(R)-2-methylmalate dehydratase small subunit: leuD (ACGY09_09375). Then: (2R,3S)-3-Isopropylmalate <=> 2-Isopropylmaleate + H2O (R04001, EC 4.2.1.33). Catalysed by 3-isopropylmalate/(R)-2-methylmalate dehydratase large subunit: leuC; 3-isopropylmalate/(R)-2-methylmalate dehydratase small subunit: leuD.
3. (2R,3S)-3-Isopropylmalate => 4-Methyl-2-oxopentanoate. (2R,3S)-3-Isopropylmalate + NAD+ <=> (2S)-2-Isopropyl-3-oxosuccinate + NADH + H+ (R04426, EC 1.1.1.85). Catalysed by 3-isopropylmalate dehydrogenase: leuB (ACGY09_22125). Then: 4-Methyl-2-oxopentanoate + CO2 <=> (2S)-2-Isopropyl-3-oxosuccinate (R01652). Non-enzymatic.

Isoleucine biosynthesis, pyruvate => 2-oxobutanoate (module M00535, partly present):
1. Pyruvate => (R)-2-Methylmalate. Reaction R07399.
2. (R)-2-Methylmalate => 2-Methylmaleate. (R)-2-Methylmalate <=> 2-Methylmaleate + H2O (R03896, EC 4.2.1.35). Catalysed by 3-isopropylmalate/(R)-2-methylmalate dehydratase large subunit: leuC; 3-isopropylmalate/(R)-2-methylmalate dehydratase small subunit: leuD.
3. 2-Methylmaleate => D-erythro-3-Methylmalate. 2-Methylmaleate + H2O <=> D-erythro-3-Methylmalate (R03898, EC 4.2.1.35). Catalysed by 3-isopropylmalate/(R)-2-methylmalate dehydratase large subunit: leuC; 3-isopropylmalate/(R)-2-methylmalate dehydratase small subunit: leuD.
4. D-erythro-3-Methylmalate => 2-Oxobutanoate. 2-Oxobutanoate + CO2 + NADH + H+ <=> D-erythro-3-Methylmalate + NAD+ (R00994, EC 1.1.1.85). Catalysed by 3-isopropylmalate dehydrogenase: leuB.

Further reactions:
* N-Acetyl-L-glutamate => N-Acetyl-L-glutamate 5-phosphate. ATP + N-Acetyl-L-glutamate <=> ADP + N-Acetyl-L-glutamate 5-phosphate (R02649, EC 2.7.2.8). Catalysed by acetylglutamate kinase: argB (ACGY09_11880).
* N-Acetyl-L-glutamate 5-phosphate => N-Acetyl-L-glutamate 5-semialdehyde. N-Acetyl-L-glutamate 5-semialdehyde + Orthophosphate + NADP+ <=> N-Acetyl-L-glutamate 5-phosphate + NADPH + H+ (R03443, EC 1.2.1.38). Catalysed by N-acetyl-gamma-glutamyl-phosphate reductase: argC (ACGY09_17080).
* L-Aspartate => 4-Phospho-L-aspartate. ATP + L-Aspartate <=> ADP + 4-Phospho-L-aspartate (R00480, EC 2.7.2.4). Catalysed by aspartate kinase: ACGY09_02350.
* Links 2-Oxoglutarate + L-Phenylalanine and L-Glutamate + Phenylpyruvate. L-Phenylalanine + 2-Oxoglutarate <=> Phenylpyruvate + L-Glutamate (R00694, EC 2.6.1.1). Catalysed by aspartate aminotransferase: ACGY09_20260.
* Links 2-Oxoglutarate + L-Tyrosine and L-Glutamate + 3-(4-Hydroxyphenyl)pyruvate. L-Tyrosine + 2-Oxoglutarate <=> 3-(4-Hydroxyphenyl)pyruvate + L-Glutamate (R00734, EC 2.6.1.1). Catalysed by aspartate aminotransferase: ACGY09_20260.
* 2-Oxoglutarate => Succinyl-CoA. 2-Oxoglutarate + CoA + NAD+ <=> Succinyl-CoA + CO2 + NADH + H+ (R08549, EC 1.2.1.105). Catalysed by dihydrolipoyl dehydrogenase: lpdA (ACGY09_07015), lpdA (ACGY09_20035); 2-oxoglutarate dehydrogenase E2 component (dihydrolipoamide succinyltransferase): odhB (ACGY09_07020).
* 2-Oxoadipate => Glutaryl-CoA. 2-Oxoadipate + CoA + NAD+ <=> Glutaryl-CoA + CO2 + NADH + H+ (R01933, EC 1.2.1.-). Catalysed by dihydrolipoyl dehydrogenase: lpdA; 2-oxoglutarate dehydrogenase E2 component (dihydrolipoamide succinyltransferase): odhB.
* Pyruvate => Acetyl-CoA. Pyruvate + CoA + NAD+ <=> Acetyl-CoA + CO2 + NADH + H+ (R00209, EC 1.2.1.104). Catalysed by pyruvate dehydrogenase E1 component: aceE (ACGY09_04150); dihydrolipoyl dehydrogenase: lpdA.
* (S)-2-Acetolactate => (R)-Acetoin. (S)-2-Acetolactate <=> (R)-Acetoin + CO2 (R02948, EC 4.1.1.5). Catalysed by acetolactate decarboxylase: budA (ACGY09_25000).
* 3-Methyl-2-oxobutanoic acid => 2-Methylpropanoyl-CoA. 3-Methyl-2-oxobutanoic acid + CoA + NAD+ <=> 2-Methylpropanoyl-CoA + CO2 + NADH + H+ (R01210, EC 1.2.1.25). Catalysed by dihydrolipoyl dehydrogenase: lpdA.
* (S)-3-Methyl-2-oxopentanoic acid => (S)-2-Methylbutanoyl-CoA. (S)-3-Methyl-2-oxopentanoic acid + CoA + NAD+ <=> (S)-2-Methylbutanoyl-CoA + CO2 + NADH + H+ (R03171, EC 1.2.1.25). Catalysed by dihydrolipoyl dehydrogenase: lpdA.
* Oxaloacetate <=> L-Aspartate. L-Aspartate + 2-Oxoglutarate <=> Oxaloacetate + L-Glutamate (R00355, EC 2.6.1.1). Catalysed by aspartate aminotransferase: ACGY09_20260.
* alpha-Isopropylmalate => (2R,3S)-3-Isopropylmalate. (2R,3S)-3-Isopropylmalate <=> alpha-Isopropylmalate (R10170, EC 4.2.1.33). Catalysed by 3-isopropylmalate/(R)-2-methylmalate dehydratase large subunit: leuC; 3-isopropylmalate/(R)-2-methylmalate dehydratase small subunit: leuD.
* (2R,3S)-3-Isopropylmalate => 4-Methyl-2-oxopentanoate. (2R,3S)-3-Isopropylmalate + NAD+ <=> 4-Methyl-2-oxopentanoate + CO2 + NADH + H+ (R10052, EC 1.1.1.85). Catalysed by 3-isopropylmalate dehydrogenase: leuB.
* 4-Methyl-2-oxopentanoate => 3-Methylbutanoyl-CoA. 4-Methyl-2-oxopentanoate + CoA + NAD+ <=> 3-Methylbutanoyl-CoA + CO2 + NADH + H+ (R01651, EC 1.2.1.25). Catalysed by dihydrolipoyl dehydrogenase: lpdA.
* 2-(2'-Methylthio)ethylmalic acid <=> 3-(2'-Methylthio)ethylmalic acid (R08620, EC 4.2.1.170). Catalysed by 3-isopropylmalate/(R)-2-methylmalate dehydratase large subunit: leuC.
* 2-(3'-Methylthio)propylmalic acid <=> 3-(3'-Methylthio)propylmalic acid (R08624, EC 4.2.1.170). Catalysed by 3-isopropylmalate/(R)-2-methylmalate dehydratase large subunit: leuC.
* 2-(4'-Methylthio)butylmalic acid <=> 3-(4'-Methylthio)butylmalic acid (R08628, EC 4.2.1.170). Catalysed by 3-isopropylmalate/(R)-2-methylmalate dehydratase large subunit: leuC.
* 2-(5'-Methylthio)pentylmalic acid <=> 3-(5'-Methylthio)pentylmalic acid (R08634, EC 4.2.1.170). Catalysed by 3-isopropylmalate/(R)-2-methylmalate dehydratase large subunit: leuC.
* 2-(6'-Methylthio)hexylmalic acid <=> 3-(6'-Methylthio)hexylmalic acid (R08641, EC 4.2.1.170). Catalysed by 3-isopropylmalate/(R)-2-methylmalate dehydratase large subunit: leuC.
* 2-(7'-Methylthio)heptylmalic acid <=> 3-(7'-Methylthio)heptylmalic acid (R08645, EC 4.2.1.170). Catalysed by 3-isopropylmalate/(R)-2-methylmalate dehydratase large subunit: leuC.

Modules complete in this genome:
* Valine/isoleucine biosynthesis, pyruvate => valine / 2-oxobutanoate => isoleucine (M00019)
* Ornithine biosynthesis, glutamate => ornithine (M00028)
* Citrate cycle, first carbon oxidation, oxaloacetate => 2-oxoglutarate (M00010)
* Citrate cycle, second carbon oxidation, 2-oxoglutarate => oxaloacetate (M00011)
* Leucine biosynthesis, 2-oxoisovalerate => 2-oxoisocaproate (M00432)
